A KEGG organism pathway
Organism: Bacillus thuringiensis serovar finitimus YBT-020 (Prokaryotes > Bacteria > Bacilli > Bacillus)
Derived from the reference map by orthology, which does not show that the pathway is active here.

Genes
  YBT020_25925: glycosyl transferase, group 4 family protein [K02851; EC 2.7.8.33, 2.7.8.35]
  YBT020_04730: putative alginate O-acetyltransferase [K19294]
  YBT020_00425: serine O-acetyltransferase [K00640; EC 2.3.1.30]

This pathway is Exopolysaccharide biosynthesis - Bacillus thuringiensis serovar finitimus YBT-020.
KEGG pathway btf00543
Class: Metabolism > Glycan biosynthesis and metabolism

Extracellular polysaccharides or exopolysaccharides (EPS) are diverse macromolecules synthesized by microorganisms and secreted into the surrounding environment. Major parts of biofilms for bacterial communities are formed by exopolysaccharides, such as colonic acid, alginate, Psl polysaccharide, poly-N-acetyl-glucosamine and vibrio polysaccharide. Other examples of EPSs include amylovoran and stewartan in plant-pathogenic bacteria, as well as industrially used xanthan.
